Cysteine and methionine metabolism in an organism or community that the file does not name
Subsystem of M_xanthus_model_V4 (BondonMickael/M_xanthus-E_coli-Predation), a genome-scale metabolic model of an organism or community that the file does not name. It holds 22 reactions and 37 genes.
The model file names no subsystems; reactions are grouped by the subsystem or pathway that their identifiers have in BiGG, VMH, KEGG or MetaCyc, so a group may be only a fragment of its pathway.

- Acetyl-CoA + L-Serine ⇌ O-Acetyl-L-serine + CoA in the cytosol. acetyl-CoA:L-serine O-acetyltransferase [c] (EC 2.3.1.30), encoded by MXAN_3261 and MXAN_7449 and MXAN_1572.
- O-Acetyl-L-serine + H2S → Acetate + L-Cysteine in the cytosol. O3-acetyl-L-serine:hydrogen-sulfide 2-amino-2-carboxyethyltransferase [c] (EC 2.5.1.47, 2.5.1.65), encoded by MXAN_1571 and MXAN_0992.
- O-Acetyl-L-homoserine + L-Cysteine ⇌ Cystathionine + Acetate + H+ in the cytosol. O-Acetyl-L-homoserine succinate-lyase (adding cysteine) (EC 2.5.1.48), encoded by MXAN_0970.
- L-Cysteine + H2O → H2S + H+ + NH3 + Pyruvate in the cytosol. L-Cysteine hydrogen-sulfide-lyase (deaminating; pyruvate-forming) [c] (EC 4.4.1.28, 4.1.99.1, 4.4.1.8, 4.4.1.1), encoded by MXAN_2035.
- H2S + O-Succinyl-L-homoserine ⇌ Homocysteine + Succinate in the cytosol. O4-succinyl-L-homoserine:hydrogen sulfide S-(3-amino-3-carboxypropyl)transferase [c] (EC 2.5.1.-, 2.5.1.48), encoded by MXAN_0970 or (MXAN_1955 and MXAN_1966).
- 5-Methyltetrahydrofolate + Homocysteine ⇌ L-Methionine + Tetrahydrofolate in the cytosol. 5-Methyltetrahydrofolate:L-homocysteine S-methyltransferase (EC 2.1.1.13), encoded by MXAN_1971.
- ATP + H2O + L-Methionine → S-Adenosyl-L-methionine + Phosphate + PPi in the cytosol. ATP:L-methionine S-adenosyltransferase [c] (EC 2.5.1.6), encoded by MXAN_6517.
- S-Adenosyl-L-methionine + H+ ⇌ S-Adenosylmethioninamine + CO2 in the cytosol. [S-adenosyl-L-methionine carboxy-lyase [(5-deoxy-5-adenosyl)(3-aminopropyl)methylsulfonium-forming]] (EC 4.1.1.50), encoded by xx.
- S-Adenosylmethioninamine + Putrescine → 5-Methylthioadenosine + H+ + Spermidine in the cytosol. S-Adenosylmethioninamine:putrescine 3-aminopropyltransferase (EC 2.5.1.16), encoded by (MXAN_5093 and MXAN_1183) or (MXAN_5122 and MXAN_2295 and MXAN_5481 and MXAN_6241 and MXAN_6344).
- 5-Methylthioadenosine + Phosphate ⇌ methylthioribose-1-phosphate + Adenine in the cytosol. S-methyl-5'-thioadenosine:phosphate S-methyl-5-thio-alpha-D-ribosyl-transferase [c] (EC 2.4.2.28), encoded by MXAN_5935 and MXAN_6386.
- methylthioribose-1-phosphate ⇌ methylthioribulose-1-phosphate in the cytosol. 5-Methylthio-5-deoxy-D-ribose-1-phosphate ketol-isomerase (EC 5.3.1.23), encoded by MXAN_6385.
- H2O + L-Methionine + trdox ⇌ L-Methionine S-oxide + trdrd in the cytosol. L-methionine:oxidized-thioredoxin S-oxidoreductase (EC 1.8.4.14, 1.8.4.13), encoded by (MXAN_6864 and MXAN_7060) or MXAN_3336.
- O-Acetyl-L-homoserine + trdrd + H2S2O3 → Acetate + H+ + Homocysteine + Sulfite + trdox in the cytosol. O-acetyl-L-homoserine acetate-lyase (L-homocysteine forming) [c], encoded by MXAN_1955 and MXAN_1966.
- S-Adenosyl-homocysteine + H2O ⇌ Adenosine + Homocysteine in the cytosol. S-Adenosyl-L-homocysteine hydrolase (EC 3.3.1.1), encoded by MXAN_6516 and MXAN_1246.
- 4-methylthio 2-oxobutyrate + L-Glutamate ⇌ 2-Oxoglutarate + L-Methionine in the cytosol. 2-keto-4-methylthiobutyrate transamination (EC 2.6.1.5, 2.6.1.57), encoded by MXAN_3751.
- 2-Oxoglutarate + L-Cysteine ⇌ L-Glutamate + Mercaptopyruvate in the cytosol. L-Cysteine:2-oxoglutarate aminotransferase (EC 2.6.1.1, 2.6.1.3), encoded by MXAN_3386 and MXAN_1407 and MXAN_1123 and MXAN_1746 and MXAN_0556 and MXAN_1600 and MXAN_0531 and MXAN_3751.
- L-Cysteate + 2-Oxoglutarate ⇌ 3-Sulfopyruvate + L-Glutamate in the cytosol. L-Cysteate:2-oxoglutarate aminotransferase (EC 2.6.1.1), encoded by MXAN_3386 and MXAN_1407 and MXAN_1123 and MXAN_1746 and MXAN_0556 and MXAN_1600 and MXAN_0531 and MXAN_3751.
- H2O + O-Succinyl-L-homoserine ⇌ 2-Oxobutyrate + H+ + NH3 + Succinate in the cytosol. O-Succinyl-L-homoserine succinate-lyase (deaminating; 2-oxobutanoate-forming) [c] (EC 2.5.1.48, 4.3.1.-), encoded by MXAN_0970.
- L-Cysteine + O-Succinyl-L-homoserine ⇌ L-Cystathionine + H+ + Succinate in the cytosol. O-Succinyl-L-homoserine succinate-lyase (adding cysteine) [c] (EC 4.2.99.9, 2.5.1.48), encoded by MXAN_0970 or (MXAN_1955 and MXAN_1966).
- O-Acetyl-L-homoserine + H2S → Acetate + Homocysteine in the cytosol. O-acetyl-L-homoserine:hydrogen sulfide S-(3-amino-3-carboxypropyl)transferase [c] (EC 2.5.1.49, 4.2.99.10), encoded by MXAN_1955 and MXAN_1966.
- O-Acetyl-L-homoserine + L-Cysteine → L-Cystathionine + Acetate + H+ in the cytosol. RXN-721, encoded by MXAN_0970.
- Acetyl-CoA + L-Homoserine → O-Acetyl-L-homoserine + CoA in the cytosol. Acetyl-CoA:L-homoserine O-acetyltransferase (EC 2.3.1.31), encoded by MXAN_4158 and MXAN_5902.